A KEGG organism pathway
Organism: Alicycliphilus denitrificans BC (Prokaryotes > Bacteria > Betaproteobacteria > Alicycliphilus) (part 5 of 8)
Projected from a reference pathway through KEGG orthologs, so not all of it need apply to this organism.

Reaction sequence 74 (genes listed for only part of it)
(3) 2-Dehydropantoate <=> (R)-Pantoate. (R)-Pantoate + NADP+ <=> 2-Dehydropantoate + NADPH + H+ (R02472, EC 1.1.1.169). Catalysed by 2-dehydropantoate 2-reductase: Alide_1328.
(4) New starting compound: L-Aspartate <=> beta-Alanine. Reaction R00489. No gene is listed for this step.
(5) (R)-Pantoate + beta-Alanine <=> Pantothenate. ATP + (R)-Pantoate + beta-Alanine <=> AMP + Diphosphate + Pantothenate (R02473, EC 6.3.2.1). Catalysed by pantoate--beta-alanine ligase: Alide_3427.

Reaction sequence 75 (genes listed for only part of it)
(1) Cyclohexane-1-carboxylate <=> Cyclohexane-1-carbonyl-CoA. Cyclohexane-1-carboxylate + CoA + ATP <=> Cyclohexane-1-carbonyl-CoA + AMP + Diphosphate (R05620, EC 6.2.1.-). Catalysed by cyclohexanecarboxylate-CoA ligase: Alide_3751.
(2) Cyclohexane-1-carbonyl-CoA <=> Cyclohex-1-ene-1-carbonyl-CoA. Cyclohexane-1-carbonyl-CoA + Acceptor <=> Cyclohex-1-ene-1-carbonyl-CoA + Reduced acceptor (R05619, EC 1.3.-.-). Catalysed by cyclohexanecarboxyl-CoA dehydrogenase: Alide_3750.
(3) Cyclohex-1-ene-1-carbonyl-CoA <=> 2-Hydroxycyclohexane-1-carbonyl-CoA. Reaction R05600. No gene is listed for this step.
(4) 2-Hydroxycyclohexane-1-carbonyl-CoA <=> 2-Oxocyclohexane-1-carbonyl-CoA. 2-Hydroxycyclohexane-1-carbonyl-CoA + NAD+ <=> 2-Oxocyclohexane-1-carbonyl-CoA + NADH + H+ (R05582, EC 1.1.1.-). Catalysed by 2-hydroxycyclohexanecarboxyl-CoA dehydrogenase: Alide_2952, Alide_3748, Alide_4292.
(5) 2-Oxocyclohexane-1-carbonyl-CoA <=> Pimeloyl-CoA. 2-Oxocyclohexane-1-carbonyl-CoA + H2O <=> Pimeloyl-CoA (R05592, EC 3.1.2.-). Catalysed by 2-ketocyclohexanecarboxyl-CoA hydrolase: Alide_3749, Alide_4296.

Reaction sequence 76 (genes listed for only part of it)
(1) Xanthine <=> Urate. Reaction R02103 (Alide_1071, Alide_1070), as in step 7 of reaction sequence 24.
(2) Urate <=> 5-Hydroxyisourate. Urate + NADH + H+ + Oxygen <=> 5-Hydroxyisourate + NAD+ + H2O (R09514, EC 1.14.13.113). Catalysed by FAD-dependent urate hydroxylase: Alide_3951.
(3) 5-Hydroxyisourate <=> 5-Hydroxy-2-oxo-4-ureido-2,5-dihydro-1H-imidazole-5-carboxylate. 5-Hydroxyisourate + H2O <=> 5-Hydroxy-2-oxo-4-ureido-2,5-dihydro-1H-imidazole-5-carboxylate (R06601, EC 3.5.2.17). Catalysed by 5-hydroxyisourate hydrolase: Alide_3090.
(4) 5-Hydroxy-2-oxo-4-ureido-2,5-dihydro-1H-imidazole-5-carboxylate <=> (S)-Allantoin. Reaction R06604. No gene is listed for this step.
(5) (S)-Allantoin <=> Allantoate. (S)-Allantoin + H2O <=> Allantoate (R02425, EC 3.5.2.5). Catalysed by allantoinase: Alide_3106.
(6) Allantoate <=> Urea. Reaction R02422. No gene is listed for this step.

Reaction sequence 77 (genes listed for only part of it)
(1) Benzoate <=> (1R,6S)-1,6-Dihydroxycyclohexa-2,4-diene-1-carboxylate. Reaction R05621. No gene is listed for this step.
(2) (1R,6S)-1,6-Dihydroxycyclohexa-2,4-diene-1-carboxylate <=> Catechol. (1R,6S)-1,6-Dihydroxycyclohexa-2,4-diene-1-carboxylate + NAD+ <=> Catechol + NADH + CO2 + H+ (R00813, EC 1.3.1.25). Catalysed by dihydroxycyclohexadiene carboxylate dehydrogenase: Alide_2649.
(3) New starting compound: Toluate <=> cis-1,2-Dihydroxy-4-methylcyclohexa-3,5-diene-1-carboxylate. Reaction R05290. No gene is listed for this step.
(4) cis-1,2-Dihydroxy-4-methylcyclohexa-3,5-diene-1-carboxylate <=> 4-Methylcatechol. cis-1,2-Dihydroxy-4-methylcyclohexa-3,5-diene-1-carboxylate + NAD+ <=> 4-Methylcatechol + CO2 + NADH + H+ (R05292, EC 1.3.1.67). Catalysed by dihydroxycyclohexadiene carboxylate dehydrogenase: Alide_2649.
(5) New starting compound: o-Toluate <=> 1,2-Dihydroxy-6-methylcyclohexa-3,5-dienecarboxylate. Reaction R05428. No gene is listed for this step.
(6) 1,2-Dihydroxy-6-methylcyclohexa-3,5-dienecarboxylate <=> 2,3-Dihydroxytoluene. 1,2-Dihydroxy-6-methylcyclohexa-3,5-dienecarboxylate + NAD+ <=> 2,3-Dihydroxytoluene + NADH + CO2 + H+ (R05314, EC 1.3.1.68). Catalysed by dihydroxycyclohexadiene carboxylate dehydrogenase: Alide_2649.
(7) New starting compound: m-Methylbenzoate <=> 1,6-Dihydroxy-5-methylcyclohexa-2,4-dienecarboxylate. Reaction R05665. No gene is listed for this step.
(8) 1,6-Dihydroxy-5-methylcyclohexa-2,4-dienecarboxylate <=> 2,3-Dihydroxytoluene. 1,6-Dihydroxy-5-methylcyclohexa-2,4-dienecarboxylate + NAD+ <=> 2,3-Dihydroxytoluene + CO2 + NADH + H+ (R05309, EC 1.3.1.-). Catalysed by dihydroxycyclohexadiene carboxylate dehydrogenase: Alide_2649.

Reaction sequence 78 (genes listed for only part of it)
(1) L-Methionine <=> S-Adenosyl-L-methionine. Orthophosphate + Diphosphate + S-Adenosyl-L-methionine <=> ATP + L-Methionine + H2O (R00177, EC 2.5.1.6). Catalysed by S-adenosylmethionine synthetase: Alide_0821.
(2) S-Adenosyl-L-methionine <=> S-Adenosyl-L-homocysteine. S-Adenosyl-L-methionine + DNA cytosine <=> S-Adenosyl-L-homocysteine + 5-Methylcytosine in DNA (R04858, EC 2.1.1.37). Catalysed by DNA (cytosine-5)-methyltransferase 1: Alide_1236, Alide_3590.
(3) S-Adenosyl-L-homocysteine <=> L-Homocysteine. S-Adenosyl-L-homocysteine + H2O <=> Adenosine + L-Homocysteine (R00192, EC 3.13.2.1). Catalysed by adenosylhomocysteinase: Alide_0702.
(4) L-Serine + L-Homocysteine <=> L-Cystathionine. Reaction R01290. No gene is listed for this step.

Reaction sequence 79 (genes listed for only part of it)
(1) L-Arginine <=> Agmatine. L-Arginine <=> Agmatine + CO2 (R00566, EC 4.1.1.19). Catalysed by arginine decarboxylase: Alide_2687.
(2) Agmatine <=> Putrescine. Reaction R01157. No gene is listed for this step.
(3) New starting compound: S-Adenosyl-L-methionine <=> S-Adenosylmethioninamine. S-Adenosyl-L-methionine + H+ <=> S-Adenosylmethioninamine + CO2 (R00178, EC 4.1.1.50). Catalysed by S-adenosylmethionine decarboxylase: Alide_0861.
(4) S-Adenosylmethioninamine + Putrescine <=> Spermidine. S-Adenosylmethioninamine + Putrescine <=> 5'-Methylthioadenosine + Spermidine (R01920, EC 2.5.1.16). Catalysed by spermidine synthase: Alide_0860, Alide_4356.

Reaction sequence 80 (genes listed for only part of it)
(1) Tetrahydrofolate <=> 5,10-Methylenetetrahydrofolate. Reaction R00945 (Alide_1929), as in step 1 of reaction sequence 65.
(2) 5,10-Methylenetetrahydrofolate <=> 5,10-Methenyltetrahydrofolate. 5,10-Methylenetetrahydrofolate + NADP+ <=> 5,10-Methenyltetrahydrofolate + NADPH (R01220, EC 1.5.1.5). Catalysed by methylenetetrahydrofolate dehydrogenase (NADP+) / methenyltetrahydrofolate cyclohydrolase: Alide_2223.
(3) 5,10-Methenyltetrahydrofolate <=> 10-Formyltetrahydrofolate. 5,10-Methenyltetrahydrofolate + H2O <=> 10-Formyltetrahydrofolate + H+ (R01655, EC 3.5.4.9). Catalysed by methylenetetrahydrofolate dehydrogenase (NADP+) / methenyltetrahydrofolate cyclohydrolase: Alide_2223.
(4) 10-Formyltetrahydrofolate <=> Tetrahydrofolate. Reaction R00943. No gene is listed for this step.

Reaction sequence 81 (genes listed for only part of it)
(1) beta-D-Glucose 6-phosphate <=> D-Glucono-1,5-lactone 6-phosphate. Reaction R02736. No gene is listed for this step.
(2) D-Glucono-1,5-lactone 6-phosphate <=> 6-Phospho-D-gluconate. Reaction R02035 (Alide_3463), as in step 2 of reaction sequence 62.
(3) 6-Phospho-D-gluconate <=> 2-Dehydro-3-deoxy-6-phospho-D-gluconate. 6-Phospho-D-gluconate <=> 2-Dehydro-3-deoxy-6-phospho-D-gluconate + H2O (R02036, EC 4.2.1.12). Catalysed by phosphogluconate dehydratase: Alide_2654.
(4) 2-Dehydro-3-deoxy-6-phospho-D-gluconate <=> D-Glyceraldehyde 3-phosphate + Pyruvate (R05605, EC 4.1.2.14). Catalysed by 2-dehydro-3-deoxyphosphogluconate aldolase / (4S)-4-hydroxy-2-oxoglutarate aldolase: Alide_2653.

Reaction sequence 82 (genes listed for only part of it)
(1) Sulfate <=> Adenylyl sulfate. ATP + Sulfate <=> Diphosphate + Adenylyl sulfate (R00529, EC 2.7.7.4). Catalysed by sulfate adenylyltransferase subunit 1: Alide_1791; sulfate adenylyltransferase subunit 2: Alide_1792.
(2) Adenylyl sulfate <=> 3'-Phosphoadenylyl sulfate. Reaction R00509. No gene is listed for this step.
(3) 3'-Phosphoadenylyl sulfate <=> Sulfite. Thioredoxin + 3'-Phosphoadenylyl sulfate <=> Thioredoxin disulfide + Sulfite + Adenosine 3',5'-bisphosphate (R02021, EC 1.8.4.8). Catalysed by phosphoadenosine phosphosulfate reductase: Alide_1793.
(4) Sulfite <=> Hydrogen sulfide. Hydrogen sulfide + 3 NADP+ + 3 H2O <=> Sulfite + 3 NADPH + 3 H+ (R00858, EC 1.8.1.2). Catalysed by sulfite reductase (NADPH) flavoprotein alpha-component: Alide_2868, Alide_4333; sulfite reductase (NADPH) hemoprotein beta-component: Alide_1795.

Reaction sequence 83 (genes listed for only part of it)
(1) Pyruvate <=> (R)-2-Methylmalate. Reaction R07399. No gene is listed for this step.
(2) (R)-2-Methylmalate <=> 2-Methylmaleate. (R)-2-Methylmalate <=> 2-Methylmaleate + H2O (R03896, EC 4.2.1.35). Catalysed by 3-isopropylmalate/(R)-2-methylmalate dehydratase large subunit: Alide_0389, Alide_3139, Alide_3369, Alide_3499; 3-isopropylmalate/(R)-2-methylmalate dehydratase small subunit: Alide_3141, Alide_3370, Alide_3500.
(3) 2-Methylmaleate <=> D-erythro-3-Methylmalate. 2-Methylmaleate + H2O <=> D-erythro-3-Methylmalate (R03898, EC 4.2.1.35). Catalysed by 3-isopropylmalate/(R)-2-methylmalate dehydratase large subunit: Alide_0389, Alide_3139, Alide_3369, Alide_3499; 3-isopropylmalate/(R)-2-methylmalate dehydratase small subunit: Alide_3141, Alide_3370, Alide_3500.
(4) D-erythro-3-Methylmalate <=> 2-Oxobutanoate. 2-Oxobutanoate + CO2 + NADH + H+ <=> D-erythro-3-Methylmalate + NAD+ (R00994, EC 1.1.1.85). Catalysed by 3-isopropylmalate dehydrogenase: Alide_0827, Alide_3142.

Reaction sequence 84 (genes listed for only part of it)
(1) 5-(2-Hydroxyethyl)-4-methylthiazole <=> 4-Methyl-5-(2-phosphooxyethyl)thiazole. Reaction R04448. No gene is listed for this step.
(2) New starting compound: 4-Amino-5-hydroxymethyl-2-methylpyrimidine <=> 4-Amino-2-methyl-5-(phosphooxymethyl)pyrimidine. ATP + 4-Amino-5-hydroxymethyl-2-methylpyrimidine <=> ADP + 4-Amino-2-methyl-5-(phosphooxymethyl)pyrimidine (R03471, EC 2.7.1.49). Catalysed by hydroxymethylpyrimidine/phosphomethylpyrimidine kinase: Alide_1786, Alide_3635.
(3) 4-Amino-2-methyl-5-(phosphooxymethyl)pyrimidine <=> 4-Amino-5-hydroxymethyl-2-methylpyrimidine diphosphate. Reaction R04509 (Alide_1786, Alide_3635), as in step 7 of reaction sequence 68.
(4) 4-Amino-5-hydroxymethyl-2-methylpyrimidine diphosphate + 4-Methyl-5-(2-phosphooxyethyl)thiazole <=> Thiamin monophosphate. 4-Amino-5-hydroxymethyl-2-methylpyrimidine diphosphate + 4-Methyl-5-(2-phosphooxyethyl)thiazole <=> Diphosphate + Thiamin monophosphate (R03223, EC 2.5.1.3). Catalysed by thiamine-phosphate pyrophosphorylase: Alide_1782.

Reaction sequence 85 (genes listed for only part of it)
(1) Dimethylallyl diphosphate + Isopentenyl diphosphate <=> Geranyl diphosphate. Dimethylallyl diphosphate + Isopentenyl diphosphate <=> Diphosphate + Geranyl diphosphate (R01658, EC 2.5.1.1). Catalysed by farnesyl diphosphate synthase: Alide_1115.
(2) Geranyl diphosphate + Isopentenyl diphosphate <=> trans,trans-Farnesyl diphosphate. Geranyl diphosphate + Isopentenyl diphosphate <=> Diphosphate + trans,trans-Farnesyl diphosphate (R02003, EC 2.5.1.10). Catalysed by farnesyl diphosphate synthase: Alide_1115.
(3) trans,trans-Farnesyl diphosphate + Isopentenyl diphosphate <=> Geranylgeranyl diphosphate. Reaction R02061. No gene is listed for this step.

Reaction sequence 86 (genes listed for only part of it)
(1) Triacylglycerol <=> 1,2-Diacyl-sn-glycerol. Triacylglycerol + H2O <=> 1,2-Diacyl-sn-glycerol + Fatty acid (R02250, EC 3.1.1.3). Catalysed by triacylglycerol lipase: Alide_0619.
(2) 1,2-Diacyl-sn-glycerol <=> 1-Acylglycerol. 1,2-Diacyl-sn-glycerol + H2O <=> 1-Acylglycerol + Fatty acid (R02687, EC 3.1.1.3). Catalysed by triacylglycerol lipase: Alide_0619.
(3) 1-Acylglycerol <=> Glycerol. Reaction R01351. No gene is listed for this step.

Reaction sequence 87 (genes listed for only part of it)
(1) Propanoyl-CoA <=> (S)-Methylmalonyl-CoA. ATP + Propanoyl-CoA + HCO3- <=> ADP + Orthophosphate + (S)-Methylmalonyl-CoA (R01859, EC 6.4.1.3). Catalysed by propionyl-CoA carboxylase alpha subunit: Alide_2290; propionyl-CoA carboxylase beta subunit: Alide_2289; acetyl-CoA/propionyl-CoA/long-chain acyl-CoA carboxylase, biotin carboxylase, biotin carboxyl carrier protein: Alide_1634.
(2) (S)-Methylmalonyl-CoA <=> (R)-Methylmalonyl-CoA. Reaction R02765. No gene is listed for this step.
(3) (R)-Methylmalonyl-CoA <=> Succinyl-CoA (R00833, EC 5.4.99.2). Catalysed by methylmalonyl-CoA mutase: Alide_2287.

Reaction sequence 88 (genes listed for only part of it)
(1) Sedoheptulose 7-phosphate <=> D-glycero-alpha-D-manno-Heptose 7-phosphate (R09769, EC 5.3.1.28). Catalysed by D-sedoheptulose 7-phosphate isomerase: Alide_0488.
(2) D-glycero-alpha-D-manno-Heptose 7-phosphate <=> D-glycero-alpha-D-manno-Heptose 1,7-bisphosphate. Reaction R09770. No gene is listed for this step.
(3) D-glycero-alpha-D-manno-Heptose 1,7-bisphosphate <=> D-glycero-alpha-D-manno-Heptose 1-phosphate. D-glycero-alpha-D-manno-Heptose 1,7-bisphosphate + H2O <=> D-glycero-alpha-D-manno-Heptose 1-phosphate + Orthophosphate (R09771, EC 3.1.3.83). Catalysed by D-glycero-D-manno-heptose 1,7-bisphosphate phosphatase: Alide_0634.
(4) D-glycero-alpha-D-manno-Heptose 1-phosphate <=> GDP-D-glycero-alpha-D-manno-heptose. Reaction R09772. No gene is listed for this step.

Reaction sequence 89 (genes listed for only part of it)
(1) S,S-Dimethyl-beta-propiothetin <=> 3-(Methylthio)propanoate. Reaction R10333. No gene is listed for this step.
(2) 3-(Methylthio)propanoate <=> 3-(Methylthio)propanoyl-CoA. ATP + 3-(Methylthio)propanoate + CoA <=> AMP + Diphosphate + 3-(Methylthio)propanoyl-CoA (R10820, EC 6.2.1.44). Catalysed by 3-(methylthio)propionyl---CoA ligase: Alide_1333.
(3) 3-(Methylthio)propanoyl-CoA <=> 3-(Methylthio)acryloyl-CoA. 3-(Methylthio)propanoyl-CoA + Acceptor <=> 3-(Methylthio)acryloyl-CoA + Reduced acceptor (R11130, EC 1.3.99.41). Catalysed by 3-(methylsulfanyl)propanoyl-CoA dehydrogenase: Alide_0675, Alide_2359.
(4) 3-(Methylthio)acryloyl-CoA <=> Methanethiol + Acetaldehyde. Reaction R10936. No gene is listed for this step.

Further reactions
- 3-Hydroxypropionyl-CoA <=> Propenoyl-CoA. 3-Hydroxypropionyl-CoA <=> Propenoyl-CoA + H2O (R03045, EC 4.2.1.17). Catalysed by enoyl-CoA hydratase: Alide_3652.
- Propenoyl-CoA <=> Propanoyl-CoA. Propanoyl-CoA + NADP+ <=> Propenoyl-CoA + NADPH + H+ (R00919, EC 1.3.1.-). Catalysed by acrylyl-CoA reductase (NADPH): Alide_0575, Alide_4345.
- 2-Methylfumaryl-CoA <=> 3-Methylfumaryl-CoA (R09283, EC 5.4.1.3). Catalysed by 2-methylfumaryl-CoA isomerase: Alide_3213.
- 3-Methylfumaryl-CoA <=> (3S)-Citramalyl-CoA. 3-Methylfumaryl-CoA + H2O <=> (3S)-Citramalyl-CoA (R09282, EC 4.2.1.153). Catalysed by 3-methylfumaryl-CoA hydratase: Alide_0163, Alide_2927.
- 3-Oxo-OPC8-CoA <=> OPC6-CoA. OPC6-CoA + Acetyl-CoA <=> CoA + 3-Oxo-OPC8-CoA (R07891, EC 2.3.1.16). Catalysed by acetyl-CoA acyltransferase: Alide_0140, Alide_0678.
- 3-Oxo-OPC6-CoA <=> OPC4-CoA. OPC4-CoA + Acetyl-CoA <=> CoA + 3-Oxo-OPC6-CoA (R07895, EC 2.3.1.16). Catalysed by acetyl-CoA acyltransferase: Alide_0140, Alide_0678.
- 3-Oxo-OPC4-CoA <=> (+)-7-Isojasmonic acid CoA. (+)-7-Isojasmonic acid CoA + Acetyl-CoA <=> CoA + 3-Oxo-OPC4-CoA (R07899, EC 2.3.1.16). Catalysed by acetyl-CoA acyltransferase: Alide_0140, Alide_0678.
- Acetoacetyl-CoA <=> (R)-3-Hydroxybutanoyl-CoA. (R)-3-Hydroxybutanoyl-CoA + NADP+ <=> Acetoacetyl-CoA + NADPH + H+ (R01977, EC 1.1.1.36). Catalysed by acetoacetyl-CoA reductase: Alide_2263, Alide_2843.
- (2S)-Methylsuccinyl-CoA <=> 2-Methylfumaryl-CoA. (2S)-Methylsuccinyl-CoA + Electron-transferring flavoprotein <=> 2-Methylfumaryl-CoA + Reduced electron-transferring flavoprotein (R09293, EC 1.3.8.12). Catalysed by (2S)-methylsuccinyl-CoA dehydrogenase: Alide_3214.
- 2-Oxoglutarate <=> L-Glutamate. L-Glutamate + NADP+ + H2O <=> 2-Oxoglutarate + Ammonia + NADPH + H+ (R00248, EC 1.4.1.13, 1.4.1.3, 1.4.1.4). Catalysed by glutamate dehydrogenase (NAD(P)+): Alide_0201; glutamate dehydrogenase (NADP+): Alide_1063; glutamate synthase (NADPH) large chain: Alide_0854; glutamate synthase (NADPH) small chain: Alide_0855.
- D-Erythrose 4-phosphate + Glycerone phosphate <=> Sedoheptulose 1,7-bisphosphate. Sedoheptulose 1,7-bisphosphate <=> Glycerone phosphate + D-Erythrose 4-phosphate (R01829, EC 4.1.2.13). Catalysed by fructose-bisphosphate aldolase, class II: Alide_4158.
- 5'-Methylthioadenosine <=> 5-Methylthio-D-ribose. 5'-Methylthioadenosine + H2O <=> Adenine + 5-Methylthio-D-ribose (R01401, EC 3.2.2.9). Catalysed by adenosylhomocysteine nucleosidase: Alide_4153.
- 5'-Methylthioadenosine <=> S-Methyl-5-thio-D-ribose 1-phosphate. 5'-Methylthioadenosine + Orthophosphate <=> Adenine + S-Methyl-5-thio-D-ribose 1-phosphate (R01402, EC 2.4.2.28). Catalysed by purine-nucleoside/S-methyl-5'-thioadenosine phosphorylase / adenosine deaminase: Alide_2259.
- 4-Methylthio-2-oxobutanoic acid <=> L-Methionine. 4-Methylthio-2-oxobutanoic acid + L-Glutamate <=> L-Methionine + 2-Oxoglutarate (R07396, EC 2.6.1.57). Catalysed by aromatic-amino-acid transaminase: Alide_2205.
- Uroporphyrinogen III <=> Precorrin 2. 2 S-Adenosyl-L-methionine + Uroporphyrinogen III <=> 2 S-Adenosyl-L-homocysteine + Precorrin 2 (R03194, EC 2.1.1.107). Catalysed by uroporphyrin-III C-methyltransferase: Alide_2163, Alide_2397; uroporphyrin-III C-methyltransferase: Alide_2813.
- Sirohydrochlorin <=> Cobalt-sirohydrochlorin. Sirohydrochlorin + Cobalt ion <=> Cobalt-sirohydrochlorin + 2 H+ (R05807, EC 4.99.1.3). Catalysed by sirohydrochlorin cobaltochelatase: Alide_2169.
- Cobyrinate <=> Cob(II)yrinate a,c diamide. Cobyrinate + 2 L-Glutamine + 2 ATP + 2 H2O <=> Cob(II)yrinate a,c diamide + 2 L-Glutamate + 2 ADP + 2 Orthophosphate (R05815, EC 6.3.5.11). Catalysed by cobyrinic acid a,c-diamide synthase: Alide_3313.
- Geranylgeranyl diphosphate <=> Prephytoene diphosphate. 2 Geranylgeranyl diphosphate <=> Diphosphate + Prephytoene diphosphate (R02065, EC 2.5.1.32). Catalysed by 15-cis-phytoene synthase: Alide_2993.
- Prephytoene diphosphate <=> 15-cis-Phytoene. Prephytoene diphosphate <=> Diphosphate + 15-cis-Phytoene (R04218, EC 2.5.1.32). Catalysed by 15-cis-phytoene synthase: Alide_2993.
- trans-Anhydromevalonate 5-phosphate <=> Isopentenyl phosphate. trans-Anhydromevalonate 5-phosphate <=> Isopentenyl phosphate + CO2 (R12895, EC 4.1.1.126). Catalysed by flavin prenyltransferase: Alide_3134.
- 5-Oxopentanoate <=> Glutarate. 5-Oxopentanoate + NAD+ + H2O <=> Glutarate + NADH + H+ (R02401, EC 1.2.1.20). Catalysed by succinate-semialdehyde dehydrogenase / glutarate-semialdehyde dehydrogenase: Alide_0272, Alide_1110, Alide_2764.
- Glutarate <=> Glutaryl-CoA. Glutarate + Succinyl-CoA <=> Glutaryl-CoA + Succinate (R13035, EC 2.8.3.-). Catalysed by glutaryl-CoA transferase: Alide_0197, Alide_1420.
- Glutaryl-CoA <=> Crotonoyl-CoA. Glutaryl-CoA + Electron-transferring flavoprotein <=> Crotonoyl-CoA + Reduced electron-transferring flavoprotein + CO2 (R02488, EC 1.3.8.6). Catalysed by glutaryl-CoA dehydrogenase: Alide_1421.
- 1,4-Dihydroxy-2-naphthoyl-CoA <=> 1,4-Dihydroxy-2-naphthoate. 1,4-Dihydroxy-2-naphthoyl-CoA + H2O <=> 1,4-Dihydroxy-2-naphthoate + CoA (R07262, EC 3.1.2.28). Catalysed by 1,4-dihydroxy-2-naphthoyl-CoA hydrolase: Alide_0078.
- Delta1-Piperideine-2-carboxylate <=> L-Pipecolate. L-Pipecolate + NADP+ <=> Delta1-Piperideine-2-carboxylate + NADPH + H+ (R02203, EC 1.5.1.21). Catalysed by delta1-piperideine-2-carboxylate reductase: Alide_2587.
- L-2-Aminoadipate 6-semialdehyde <=> L-2-Aminoadipate (R13037). Catalysed by L-aminoadipate-semialdehyde dehydrogenase: Alide_3119.
- L-2-Aminoadipate <=> 2-Oxoadipate. L-2-Aminoadipate + 2-Oxoglutarate <=> 2-Oxoadipate + L-Glutamate (R01939, EC 2.6.1.39). Catalysed by 2-aminoadipate transaminase: Alide_3236, Alide_3894.
- Hydrogenobyrinate <=> Hydrogenobyrinate a,c diamide. Hydrogenobyrinate + 2 L-Glutamine + 2 ATP + 2 H2O <=> Hydrogenobyrinate a,c diamide + 2 Orthophosphate + 2 L-Glutamate + 2 ADP (R05224, EC 6.3.5.9). Catalysed by cobyrinic acid a,c-diamide synthase: Alide_3313.
- Hydrogenobyrinate a,c diamide <=> Cob(II)yrinate a,c diamide. Hydrogenobyrinate a,c diamide + Cobalt ion + ATP + H2O <=> Cob(II)yrinate a,c diamide + Orthophosphate + ADP + H+ (R05227, EC 6.6.1.2). Catalysed by cobaltochelatase CobN: Alide_1228.
- 2-Phosphoglycolate <=> Glycolate. 2-Phosphoglycolate + H2O <=> Glycolate + Orthophosphate (R01334, EC 3.1.3.18). Catalysed by phosphoglycolate phosphatase: Alide_3194, Alide_4054.
- Glycolate + Oxygen <=> Glyoxylate + Hydrogen peroxide (R00475, EC 1.1.3.15). Catalysed by glycolate dehydrogenase FAD-linked subunit: Alide_0498; glycolate dehydrogenase FAD-binding subunit: Alide_0284; glycolate dehydrogenase iron-sulfur subunit: Alide_0286.
- Glyoxylate + L-Glutamate <=> 2-Oxoglutarate + Glycine. Glycine + 2-Oxoglutarate <=> Glyoxylate + L-Glutamate (R00372, EC 2.6.1.-). Catalysed by 2-aminoadipate transaminase: Alide_3236, Alide_3894.
- Glyoxylate <=> Glycine. L-Alanine + Glyoxylate <=> Pyruvate + Glycine (R00369, EC 2.6.1.-). Catalysed by 2-aminoadipate transaminase: Alide_3236, Alide_3894.
- Hydroxypyruvate <=> D-Glycerate. D-Glycerate + NADP+ <=> Hydroxypyruvate + NADPH + H+ (R01392, EC 1.1.1.79, 1.1.1.81). Catalysed by glyoxylate/hydroxypyruvate/2-ketogluconate reductase: Alide_1537; glyoxylate/hydroxypyruvate reductase: Alide_3796.
- Uridine <=> alpha-D-Ribose 1-phosphate. Uridine + Orthophosphate <=> Uracil + alpha-D-Ribose 1-phosphate (R01876, EC 2.4.2.2). Catalysed by purine/pyrimidine-nucleoside phosphorylase: Alide_1507.
- 1,4-Dihydroxy-2-naphthoate + all-trans-Polyprenyl diphosphate <=> Demethylmenaquinol. all-trans-Polyprenyl diphosphate + 1,4-Dihydroxy-2-naphthoate <=> Demethylmenaquinol + Diphosphate + CO2 (R10757, EC 2.5.1.74). Catalysed by 1,4-dihydroxy-2-naphthoate polyprenyltransferase: Alide_1190.
- Demethylmenaquinol <=> Menaquinol. Demethylmenaquinol + S-Adenosyl-L-methionine <=> Menaquinol + S-Adenosyl-L-homocysteine (R09736, EC 2.1.1.163). Catalysed by demethylmenaquinone methyltransferase / 2-methoxy-6-polyprenyl-1,4-benzoquinol methylase: Alide_0953.
- 5-Methoxy-2-methyl-3-(all-trans-polyprenyl)benzene-1,4-diol <=> 3-Demethylubiquinol. 5-Methoxy-2-methyl-3-(all-trans-polyprenyl)benzene-1,4-diol + Reduced acceptor + Oxygen <=> 3-Demethylubiquinol + Acceptor + H2O (R12067, EC 1.14.99.60). Catalysed by 3-demethoxyubiquinol 3-hydroxylase: Alide_0806.
- Coproporphyrin III <=> Fe-coproporphyrin III. Fe-coproporphyrin III + 2 H+ <=> Coproporphyrin III + Fe2+ (R11329, EC 4.99.1.9). Catalysed by protoporphyrin/coproporphyrin ferrochelatase: Alide_1921.
- L-Formylkynurenine <=> L-Kynurenine. L-Formylkynurenine + H2O <=> Formate + L-Kynurenine (R01959, EC 3.5.1.9). Catalysed by arylformamidase: Alide_1381.
- Oxaloacetate <=> L-Aspartate. L-Aspartate + 2-Oxoglutarate <=> Oxaloacetate + L-Glutamate (R00355, EC 2.6.1.1). Catalysed by aspartate aminotransferase: Alide_0996, Alide_1731.
- Pyruvate <=> L-Alanine. L-Alanine + 2-Oxoglutarate <=> Pyruvate + L-Glutamate (R00258, EC 2.6.1.2). Catalysed by alanine-synthesizing transaminase: Alide_3273.
- Anthraniloyl-CoA <=> 2-Methylquinolin-4-ol. Anthraniloyl-CoA + 2 Malonyl-CoA <=> 2-Methylquinolin-4-ol + 3 CO2 + 3 CoA (R12049, EC 2.3.1.-). Catalysed by acyl carrier protein: Alide_0766, Alide_3183.
- Indoleglycerol phosphate <=> Indole. Indoleglycerol phosphate <=> Indole + D-Glyceraldehyde 3-phosphate (R02340, EC 4.2.1.20). Catalysed by tryptophan synthase alpha chain: Alide_3148; tryptophan synthase beta chain: Alide_2562, Alide_3147.
- L-2-Amino-6-oxoheptanedioate <=> meso-2,6-Diaminoheptanedioate. meso-2,6-Diaminoheptanedioate + NADP+ + H2O <=> L-2-Amino-6-oxoheptanedioate + Ammonia + NADPH + H+ (R02755, EC 1.4.1.16). Catalysed by diaminopimelate dehydrogenase: Alide_1487.
- Acetate <=> Acetyl-CoA. ATP + Acetate + CoA <=> AMP + Diphosphate + Acetyl-CoA (R00235, EC 6.2.1.1). Catalysed by acetyl-CoA synthetase: Alide_1147, Alide_2935, Alide_4206, Alide_4322.
- D-Glucose 1-phosphate <=> UDP-glucose. UTP + D-Glucose 1-phosphate <=> Diphosphate + UDP-glucose (R00289, EC 2.7.7.9). Catalysed by UTP--glucose-1-phosphate uridylyltransferase: Alide_2821.
- L-Gulonate <=> L-Gulono-1,4-lactone. L-Gulono-1,4-lactone + H2O <=> L-Gulonate (R02933, EC 3.1.1.17). Catalysed by gluconolactonase: Alide_0353.
- 2-Aminomuconate semialdehyde <=> 2-Aminomuconate. 2-Aminomuconate semialdehyde + NAD+ + H2O <=> 2-Aminomuconate + H+ + NADH (R03889, EC 1.2.1.32). Catalysed by aminomuconate-semialdehyde/2-hydroxymuconate-6-semialdehyde dehydrogenase: Alide_0335.
- 5,10-Methylenetetrahydrofolate <=> 5-Methyltetrahydrofolate. 5-Methyltetrahydrofolate + NAD+ <=> 5,10-Methylenetetrahydrofolate + NADH + H+ (R07168, EC 1.5.1.54). Catalysed by methylenetetrahydrofolate reductase (NADH): Alide_0704.
- D-Galactonate <=> 2-Dehydro-3-deoxy-D-galactonate. D-Galactonate <=> 2-Dehydro-3-deoxy-D-galactonate + H2O (R03033, EC 4.2.1.6). Catalysed by galactonate dehydratase: Alide_0104.
- Thiamin monophosphate <=> Thiamine. Thiamin monophosphate + H2O <=> Thiamine + Orthophosphate (R02135, EC 3.1.3.100). Catalysed by ribosome biogenesis GTPase / thiamine phosphate phosphatase: Alide_1211.
- UDP-N-acetyl-alpha-D-glucosamine <=> UDP-2-acetamido-4-dehydro-2,6-dideoxyglucose. UDP-N-acetyl-alpha-D-glucosamine <=> UDP-2-acetamido-4-dehydro-2,6-dideoxyglucose + H2O (R10266, EC 4.2.1.135). Catalysed by UDP-N-acetylglucosamine 4,6-dehydratase: Alide_3152.
- 2-trans,6-trans-Farnesal <=> Farnesoic acid. 2-trans,6-trans-Farnesal + NAD+ + H2O <=> Farnesoic acid + NADH + H+ (R08146, EC 1.2.1.3). Catalysed by aldehyde dehydrogenase (NAD+): Alide_1746, Alide_2913, Alide_2947.
- 3-Ureidopropionate <=> beta-Alanine. 3-Ureidopropionate + H2O <=> beta-Alanine + CO2 + Ammonia (R00905, EC 3.5.1.6). Catalysed by beta-ureidopropionase / N-carbamoyl-L-amino-acid hydrolase: Alide_3107, Alide_4372.
- (R)-3-Ureidoisobutyrate <=> (R)-3-Amino-2-methylpropanoate. (R)-3-Ureidoisobutyrate + H2O <=> (R)-3-Amino-2-methylpropanoate + CO2 + Ammonia (R04666, EC 3.5.1.6). Catalysed by beta-ureidopropionase / N-carbamoyl-L-amino-acid hydrolase: Alide_3107, Alide_4372.
- Dethiobiotin <=> Biotin. Dethiobiotin + Sulfur donor + 2 S-Adenosyl-L-methionine + 2 e- + 2 H+ <=> Biotin + 2 L-Methionine + 2 5'-Deoxyadenosine (R01078, EC 2.8.1.6). Catalysed by biotin synthase: Alide_2292.
- Maleic acid <=> Fumarate (R01087, EC 5.2.1.1). Catalysed by maleate isomerase: Alide_1002, Alide_2434.
- L-Threonine <=> 2-Oxobutanoate. L-Threonine <=> 2-Oxobutanoate + Ammonia (R00996, EC 4.3.1.19). Catalysed by threonine dehydratase: Alide_0114, Alide_0804, Alide_3896.
- S-Adenosyl-L-homocysteine <=> S-Ribosyl-L-homocysteine. S-Adenosyl-L-homocysteine + H2O <=> S-Ribosyl-L-homocysteine + Adenine (R00194, EC 3.2.2.9). Catalysed by adenosylhomocysteine nucleosidase: Alide_4153.
- Ammonia <=> L-Glutamine. ATP + L-Glutamate + Ammonia <=> ADP + Orthophosphate + L-Glutamine (R00253, EC 6.3.1.2). Catalysed by glutamine synthetase: Alide_3018.
- Very-long-chain acyl-CoA <=> Very-long-chain alpha-carboxyacyl-CoA. ATP + Very-long-chain acyl-CoA + HCO3- <=> ADP + Orthophosphate + Very-long-chain alpha-carboxyacyl-CoA (R13256, EC 6.4.1.-). Catalysed by acetyl-CoA/propionyl-CoA/long-chain acyl-CoA carboxylase, biotin carboxylase, biotin carboxyl carrier protein: Alide_1634.
- (2R)-3-Sulfolactate <=> 3-Sulfopyruvate. (2R)-3-Sulfolactate + NAD+ <=> 3-Sulfopyruvate + NADH + H+ (R07136, EC 1.1.1.37). Catalysed by malate dehydrogenase: Alide_1963.
- L-Arginine <=> L-Ornithine + Urea. L-Arginine + H2O <=> L-Ornithine + Urea (R00551, EC 3.5.3.1). Catalysed by arginase: Alide_0380.
- Sedoheptulose 7-phosphate <=> D-glycero-beta-D-manno-Heptose 7-phosphate (R05645, EC 5.3.1.28). Catalysed by D-sedoheptulose 7-phosphate isomerase: Alide_0488.
- D-glycero-beta-D-manno-Heptose 1,7-bisphosphate <=> D-glycero-beta-D-manno-Heptose 1-phosphate. D-glycero-beta-D-manno-Heptose 1,7-bisphosphate + H2O <=> D-glycero-beta-D-manno-Heptose 1-phosphate + Orthophosphate (R05647, EC 3.1.3.82). Catalysed by D-glycero-D-manno-heptose 1,7-bisphosphate phosphatase: Alide_0634.
- Propanoyl-CoA <=> Propenoyl-CoA. Electron-transferring flavoprotein + Propanoyl-CoA <=> Reduced electron-transferring flavoprotein + Propenoyl-CoA (R04432, EC 1.3.8.1). Catalysed by butyryl-CoA dehydrogenase: Alide_3828.
- 3-Oxopropanoate <=> Acetyl-CoA. 3-Oxopropanoate + CoA + NAD+ <=> Acetyl-CoA + CO2 + NADH + H+ (R00705, EC 1.2.1.18, 1.2.1.27). Catalysed by malonate-semialdehyde dehydrogenase (acetylating) / methylmalonate-semialdehyde dehydrogenase: Alide_0850, Alide_2555, Alide_4364.
- 3-Oxopropanoate <=> Acetyl-CoA. 3-Oxopropanoate + CoA + NADP+ <=> Acetyl-CoA + CO2 + NADPH + H+ (R00706, EC 1.2.1.18). Catalysed by malonate-semialdehyde dehydrogenase (acetylating) / methylmalonate-semialdehyde dehydrogenase: Alide_0850, Alide_2555, Alide_4364.
- 5-Carboxymethyl-2-hydroxymuconate <=> 5-Carboxy-2-oxohept-3-enedioate (R04379, EC 5.3.3.10). Catalysed by 5-carboxymethyl-2-hydroxymuconate isomerase: Alide_3421.
- Acetoacetate <=> (R)-3-Hydroxybutanoate. (R)-3-Hydroxybutanoate + NAD+ <=> Acetoacetate + NADH + H+ (R01361, EC 1.1.1.30). Catalysed by 3-hydroxybutyrate dehydrogenase: Alide_1315, Alide_3299.
- 1-Dephospho-KDO2-lipid A <=> 1-PEtN-KDO2-lipid A. Phosphatidylethanolamine + 1-Dephospho-KDO2-lipid A <=> Diacylglycerol + 1-PEtN-KDO2-lipid A (R12202, EC 2.7.8.43). Catalysed by lipid A ethanolaminephosphotransferase: Alide_2317.
- 4'-Dephosphorylated 1-PEtN-KDO-lipid A <=> H. pylori KDO-lipid A. 4'-Dephosphorylated 1-PEtN-KDO-lipid A + H2O <=> H. pylori KDO-lipid A + (R)-3-(Tetradecanoyloxy)hexadecanoic acid (R12204, EC 3.1.1.-). Catalysed by lipid A 3-O-deacylase: Alide_2857.
- L-Serine <=> Pyruvate. L-Serine <=> Pyruvate + Ammonia (R00220, EC 4.3.1.17, 4.3.1.19). Catalysed by L-serine dehydratase: Alide_0131; threonine dehydratase: Alide_0114, Alide_0804, Alide_3896.
- 3-Aminopropanal <=> beta-Alanine. 3-Aminopropanal + NAD+ + H2O <=> beta-Alanine + NADH + H+ (R00904, EC 1.2.1.3). Catalysed by aldehyde dehydrogenase (NAD+): Alide_1746, Alide_2913, Alide_2947.
- CDP-4-dehydro-6-deoxy-D-glucose <=> CDP-4-dehydro-3,6-dideoxy-D-glucose. CDP-4-dehydro-3,6-dideoxy-D-glucose + NAD+ + H2O <=> CDP-4-dehydro-6-deoxy-D-glucose + NADH + H+ (R03391, EC 1.17.1.1). Catalysed by CDP-4-dehydro-6-deoxyglucose reductase, E3: Alide_1414, Alide_2704, Alide_3615.
- CDP-4-dehydro-6-deoxy-D-glucose <=> CDP-4-dehydro-3,6-dideoxy-D-glucose. CDP-4-dehydro-3,6-dideoxy-D-glucose + NADP+ + H2O <=> CDP-4-dehydro-6-deoxy-D-glucose + NADPH + H+ (R03392, EC 1.17.1.1). Catalysed by CDP-4-dehydro-6-deoxyglucose reductase, E3: Alide_1414, Alide_2704, Alide_3615.

The pathway described above: Metabolic pathways - Alicycliphilus denitrificans BC
KEGG pathway adn01100
